One subsystem of 1689.0 (lanl/friendlyNets), a genome-scale metabolic model of Bifidobacterium dentium: 6 reactions and 6 genes.
The model file names no subsystems; reactions are grouped by the subsystem or pathway that their identifiers have in BiGG, VMH, KEGG or MetaCyc, so a group may be only a fragment of its pathway.

1. dTTP:alpha-D-glucose-1-phosphate thymidylyltransferase, EC 2.7.7.24
   Glucose-1-phosphate + TTP → PPi + dTDPglucose  (cytosol)
   Genes: QTL79365.1

2. dTDPglucose 4,6-hydro-lyase, EC 4.2.1.46
   dTDPglucose → H2O + dTDP-4-oxo-6-deoxy-D-glucose  (cytosol)
   Genes: QTL79542.1 or QTL79367.1

3. dTDP-4-dehydro-6-deoxy-D-glucose 3,5-epimerase, EC 5.1.3.13
   dTDP-4-oxo-6-deoxy-D-glucose ⇌ dTDP-4-oxo-L-rhamnose  (cytosol)
   Genes: QTL79366.1

4. dTDP-6-deoxy-L-mannose:NADP+ 4-oxidoreductase, EC 1.1.1.133
   dTDP-rhamnose + NADP ⇌ NADPH + H+ + dTDP-4-oxo-L-rhamnose  (cytosol)
   Genes: QTL79366.1

5. 1D-myo-inositol-3-phosphate lyase (isomerizing), EC 5.5.1.4
   D-glucose-6-phosphate ⇌ Inositol 3-phosphate  (cytosol)
   Genes: QTL79950.1

6. 1D-myo-Inositol 3-phosphate phosphohydrolase, EC 3.1.3.25
   Inositol 3-phosphate + H2O → Phosphate + L-Inositol  (cytosol)
   Genes: QTL80352.1

Genes: QTL79366.1, QTL79542.1, QTL79367.1, QTL79365.1, QTL80352.1, QTL79950.1

Subsystem: Streptomycin biosynthesis